One subsystem of AGORA2 Escherichia coli EPECa14, a genome-scale metabolic model of Escherichia coli EPECa14, version 2.01: 16 reactions and 18 genes.

- 2-Deoxy-5-hydroxymethylcytidine-5-diphosphate + ATP ⇌ 2-Deoxy-5-hydroxymethylcytidine-5-triphosphate + ADP in the cytosol. ATP:2-deoxy-5-hydroxymethylcytidine-5-diphosphate phosphotransferase, encoded by WP_000963837.1.
- cytosine + H2O + H+ → Ammonium + uracil in the cytosol. Cytosine Deaminase (EC 3.5.4.1), encoded by WP_001299008.1 or ECEPECA14_RS00025.
- phosphate + Uridine ⇌ alpha-D-Ribose 1-phosphate + uracil in the cytosol. Pyrimidine-Nucleoside Phosphorylase (Uracil) (EC 2.4.2.2, 2.4.2.3), encoded by ECEPECA14_RS12765 or WP_000045177.1.
- dCTP + 2 H2O → dUMP + Ammonium + Diphosphate in the cytosol. dCTP aminohydrolase (dUMP-forming), encoded by ECEPECA14_RS00910 or WP_000553554.1.
- dUMP + H2O → Deoxyuridine + phosphate in the cytosol. 5-Nucleotidase (dUMP) (EC 3.1.3.5, 3.1.3.89), encoded by ECEPECA14_RS05640 or ECEPECA14_RS11605.
- 5,6-dihydrouracil + H2O → N-carbamoyl-beta-alaninate + H+ in the cytosol. Dihydropyrimidinase (5, 6-Dihydrouracil) (EC 3.5.2.2), encoded by ECEPECA14_RS16120.
- 5,6-dihydrothymine + H2O → 3-Ureidoisobutyrate + H+ in the cytosol. Dihydropyrimidinase (Dihydrothymine) (EC 3.5.2.2), encoded by ECEPECA14_RS16120.
- dUTP + H2O → dUMP + H+ + Diphosphate in the cytosol. DUTP Diphosphatase (EC 3.6.1.-, 3.6.1.23, 3.6.1.9), encoded by (ECEPECA14_RS13770 or WP_000976070.1) or (WP_000892317.1 or ECEPECA14_RS10160 or WP_001305111.1).
- 5-Methylcytosine + H2O + H+ → Ammonium + Thymine in the cytosol. 5-Methylcytosine aminohydrolase (EC 3.5.4.1), encoded by ECEPECA14_RS00025 or WP_001299008.1.
- phosphate + Thymidine ⇌ 2-Deoxy-D-ribose 1-phosphate + Thymine in the cytosol. Thymidine Phosphorylase (EC 2.4.2.2, 2.4.2.4), encoded by ECEPECA14_RS23160 or WP_000477811.1.
- H2O + UMP → phosphate + Uridine in the cytosol. 5-Nucleotidase (UMP) (EC 3.1.3.5), encoded by ECEPECA14_RS05640.
- dCMP + H2O → Deoxycytidine + phosphate in the cytosol. 5-Nucleotidase (dCMP) (EC 3.1.3.5, 3.1.3.89), encoded by ECEPECA14_RS05640.
- Deoxycytidine + H2O + H+ → Deoxyuridine + Ammonium in the cytosol. Deoxycytidine Deaminase (EC 3.5.4.5), encoded by (WP_000553554.1 or ECEPECA14_RS00910) or ECEPECA14_RS05435.
- CMP + H2O → Cytidine + phosphate in the cytosol. 5-Nucleotidase (CMP) (EC 3.1.3.5, 3.1.3.91), encoded by ECEPECA14_RS05640.
- Cytidine + H2O + H+ → Ammonium + Uridine in the cytosol. Cytidine Deaminase (EC 3.5.4.5), encoded by (WP_000553554.1 or ECEPECA14_RS00910) or ECEPECA14_RS05435.
- dTMP + H2O → phosphate + Thymidine in the cytosol. 5-Nucleotidase (dTMP) (EC 3.1.3.35, 3.1.3.5, 3.1.3.89), encoded by ECEPECA14_RS05640.

Genes: WP_000963837.1, WP_001299008.1, ECEPECA14_RS00025, WP_000553554.1, ECEPECA14_RS00910, ECEPECA14_RS05435, ECEPECA14_RS16120, ECEPECA14_RS13770, WP_000976070.1, WP_000892317.1, ECEPECA14_RS10160, WP_001305111.1, ECEPECA14_RS05640, ECEPECA14_RS11605, ECEPECA14_RS12765, WP_000045177.1, ECEPECA14_RS23160, WP_000477811.1

Subsystem: Pyrimidine catabolism